JX_bin_31_pep (JianfengLiu1/Biohydrogen_GEMs_iMeta): Alternate Carbon and Nitrogen source, D Amino acids Metabolism
Organism: an organism or community that the file does not name
3 reactions.
The model file names no subsystems; reactions are grouped by the subsystem or pathway that their identifiers have in BiGG, VMH, KEGG or MetaCyc, so a group may be only a fragment of its pathway.

reaction | equation | compartment | EC | gene rule | PMID
D Amino acid dehydrogenase  orn D | Flavin adenine dinucleotide oxidized + H2O + D-Ornithine → 5-Amino-2-oxopentanoate + Flavin adenine dinucleotide reduced + Ammonium | cytosol | - | - | -
D Amino acid dehydrogenase  pro D | Flavin adenine dinucleotide oxidized + D-Proline → 1-Pyrroline-2-carboxylate + Flavin adenine dinucleotide reduced | cytosol | - | - | -
Delta1 piperideine 2 carboxylate reductase | 1-Pyrroline-2-carboxylate + 2 H+ + Nicotinamide adenine dinucleotide phosphate - reduced → Nicotinamide adenine dinucleotide phosphate + L-Proline | cytosol | - | - | -